One subsystem of filtered-Reactions.tbl (DriesClose/Validation-PaRMMoSaHN), a genome-scale metabolic model of an organism or community that the file does not name: 4 reactions and 2 genes.

reaction | equation | compartment | EC | gene rule | PMID
N-Acetyl-D-glucosamine-6-phosphate amidohydrolase | H2O + N-Acetyl-D-glucosamine 6-phosphate -> Acetate + D-Glucosamine phosphate | cytosol | 3.5.1.25, 3.5.1.80 | EABAIN_07180 | -
N-Acetyl-D-galactosamine 6-phosphate amidohydrolase | H2O + N-Acetyl-D-galactosamine 6-phosphate <-> Acetate + D-Galactosamine 6-phosphate | cytosol | 3.5.1.25, 3.5.1.80 | EABAIN_07180 | -
D-glucosamine-6-phosphate aminohydrolase (ketol isomerizing) | H2O + D-Glucosamine phosphate -> NH3 + D-fructose-6-phosphate | cytosol | 3.5.99.6, 5.3.1.10 | EABAIN_08120 | -
D-glucosamine-6-phosphate aminohydrolase (ketol isomerizing) | H2O + D-Glucosamine phosphate -> NH3 + 6-O-phosphonato-beta-D-fructofuranose | cytosol | 3.5.99.6, 5.3.1.10 | EABAIN_08120 | -

Subsystem: N-acetylglucosamine degradation I